One subsystem of Path2Models BMID000000142612, a genome-scale metabolic model of Neisseria meningitidis serogroup B (strain NZ-05/33): 4 reactions and 2 genes.
The model assigns no subsystems; reactions are grouped by the KEGG pathway of their KEGG reaction, so a group may be only a fragment of its pathway. Arrows are two-way because the pipeline did not curate directions.

- 2 5'-deoxyadenosine + 2 L-methionine zwitterion + a [lipoyl-carrier protein] N6-lipoyl-L-lysine ⇌ 2 S-adenosyl-L-methionine + Protein N6-(octanoyl)lysine + 2 a sulfur acceptor in the intracellular. protein N6-(octanoyl)lysine:sulfur sulfurtransferase (EC 2.8.1.8), encoded by NMBNZ0533_1181.
- apoprotein + octanoyl-[acyl-carrier protein] ⇌ Protein N6-(octanoyl)lysine + holo-[acyl-carrier protein] in the intracellular. octanoyl-[acp]:protein N6-octanoyltransferase (EC 2.3.1.181), encoded by NMBNZ0533_1182.
- holo-[acyl-carrier protein] + a [lipoyl-carrier protein] N6-lipoyl-L-lysine ⇌ Lipoyl-[acp] + apoprotein in the intracellular. lipoyl-[acp]:protein N6-lipoyltransferase (EC 2.3.1.181), encoded by NMBNZ0533_1182.
- 2 5'-deoxyadenosine + 2 L-methionine zwitterion + Lipoyl-[acp] ⇌ 2 S-adenosyl-L-methionine + 2 a sulfur acceptor + octanoyl-[acyl-carrier protein] in the intracellular. octanoyl-[acp]:sulfur sulfurtransferase (EC 2.8.1.8), encoded by NMBNZ0533_1181.

Genes: NMBNZ0533_1181, NMBNZ0533_1182

Subsystem: Lipoic acid metabolism